A KEGG organism pathway
Organism: Pandoraea pulmonicola (Prokaryotes > Bacteria > Betaproteobacteria > Pandoraea) (part 2 of 9)
Projected from a reference pathway through KEGG orthologs, so not all of it need apply to this organism.

[Reaction sequence 7]
Step 5: N-(5'-Phospho-D-1'-ribulosylformimino)-5-amino-1-(5''-phospho-D-ribosyl)-4-imidazolecarboxamide <=> D-erythro-1-(Imidazol-4-yl)glycerol 3-phosphate. N-(5'-Phospho-D-1'-ribulosylformimino)-5-amino-1-(5''-phospho-D-ribosyl)-4-imidazolecarboxamide + L-Glutamine <=> D-erythro-1-(Imidazol-4-yl)glycerol 3-phosphate + 1-(5'-Phosphoribosyl)-5-amino-4-imidazolecarboxamide + L-Glutamate (R04558, EC 4.3.2.10). Catalysed by imidazole glycerol-phosphate synthase subunit HisF: RO07_06495; imidazole glycerol-phosphate synthase subunit HisH: RO07_06505.
Step 6: D-erythro-1-(Imidazol-4-yl)glycerol 3-phosphate <=> 3-(Imidazol-4-yl)-2-oxopropyl phosphate. D-erythro-1-(Imidazol-4-yl)glycerol 3-phosphate <=> 3-(Imidazol-4-yl)-2-oxopropyl phosphate + H2O (R03457, EC 4.2.1.19). Catalysed by imidazoleglycerol-phosphate dehydratase: RO07_06515.
Step 7: 3-(Imidazol-4-yl)-2-oxopropyl phosphate <=> L-Histidinol phosphate. L-Histidinol phosphate + 2-Oxoglutarate <=> 3-(Imidazol-4-yl)-2-oxopropyl phosphate + L-Glutamate (R03243, EC 2.6.1.9). Catalysed by histidinol-phosphate aminotransferase: RO07_06520, RO07_18300.
Step 8: L-Histidinol phosphate <=> L-Histidinol. L-Histidinol phosphate + H2O <=> L-Histidinol + Orthophosphate (R03013, EC 3.1.3.15). Catalysed by histidinol-phosphatase: RO07_16500.
Step 9: L-Histidinol <=> L-Histidinal. L-Histidinol + NAD+ <=> L-Histidinal + NADH + H+ (R03012, EC 1.1.1.23). Catalysed by histidinol dehydrogenase: RO07_06530.
Step 10: L-Histidinal <=> L-Histidine. L-Histidinal + H2O + NAD+ <=> L-Histidine + NADH + H+ (R01163, EC 1.1.1.23). Catalysed by histidinol dehydrogenase: RO07_06530.

[Reaction sequence 8]
Step 1: L-Aspartate <=> 4-Phospho-L-aspartate. ATP + L-Aspartate <=> ADP + 4-Phospho-L-aspartate (R00480, EC 2.7.2.4). Catalysed by aspartate kinase: RO07_18440.
Step 2: 4-Phospho-L-aspartate <=> L-Aspartate 4-semialdehyde. L-Aspartate 4-semialdehyde + Orthophosphate + NADP+ <=> 4-Phospho-L-aspartate + NADPH + H+ (R02291, EC 1.2.1.11). Catalysed by aspartate-semialdehyde dehydrogenase: RO07_18235.
Step 3: L-Aspartate 4-semialdehyde <=> (2S,4S)-4-Hydroxy-2,3,4,5-tetrahydrodipicolinate. L-Aspartate 4-semialdehyde + Pyruvate <=> (2S,4S)-4-Hydroxy-2,3,4,5-tetrahydrodipicolinate + H2O (R10147, EC 4.3.3.7). Catalysed by 4-hydroxy-tetrahydrodipicolinate synthase: RO07_00800, RO07_14725, RO07_15450, RO07_17905, RO07_21810.
Step 4: (2S,4S)-4-Hydroxy-2,3,4,5-tetrahydrodipicolinate <=> 2,3,4,5-Tetrahydrodipicolinate. 2,3,4,5-Tetrahydrodipicolinate + NAD+ + H2O <=> (2S,4S)-4-Hydroxy-2,3,4,5-tetrahydrodipicolinate + NADH + H+ (R04198, EC 1.17.1.8). Catalysed by 4-hydroxy-tetrahydrodipicolinate reductase: RO07_05230. Alternatively: 2,3,4,5-Tetrahydrodipicolinate + NADP+ + H2O <=> (2S,4S)-4-Hydroxy-2,3,4,5-tetrahydrodipicolinate + NADPH + H+ (R04199, EC 1.17.1.8). Catalysed by 4-hydroxy-tetrahydrodipicolinate reductase: RO07_05230.
Step 5: 2,3,4,5-Tetrahydrodipicolinate <=> N-Succinyl-2-L-amino-6-oxoheptanedioate. Succinyl-CoA + 2,3,4,5-Tetrahydrodipicolinate + H2O <=> CoA + N-Succinyl-2-L-amino-6-oxoheptanedioate (R04365, EC 2.3.1.117). Catalysed by 2,3,4,5-tetrahydropyridine-2,6-dicarboxylate N-succinyltransferase: RO07_19760.
Step 6: N-Succinyl-2-L-amino-6-oxoheptanedioate <=> N-Succinyl-LL-2,6-diaminoheptanedioate. N-Succinyl-LL-2,6-diaminoheptanedioate + 2-Oxoglutarate <=> N-Succinyl-2-L-amino-6-oxoheptanedioate + L-Glutamate (R04475, EC 2.6.1.17). Catalysed by acetylornithine/N-succinyldiaminopimelate aminotransferase: RO07_03015; N-succinyldiaminopimelate aminotransferase: RO07_19765.
Step 7: N-Succinyl-LL-2,6-diaminoheptanedioate <=> LL-2,6-Diaminoheptanedioate. N-Succinyl-LL-2,6-diaminoheptanedioate + H2O <=> Succinate + LL-2,6-Diaminoheptanedioate (R02734, EC 3.5.1.18). Catalysed by succinyl-diaminopimelate desuccinylase: RO07_19750.
Step 8: LL-2,6-Diaminoheptanedioate <=> meso-2,6-Diaminoheptanedioate (R02735, EC 5.1.1.7). Catalysed by diaminopimelate epimerase: RO07_09455.
Step 9: meso-2,6-Diaminoheptanedioate <=> L-Lysine. meso-2,6-Diaminoheptanedioate <=> L-Lysine + CO2 (R00451, EC 4.1.1.20). Catalysed by diaminopimelate decarboxylase: RO07_06710.

[Reaction sequence 9]
Step 1: Cob(II)yrinate a,c diamide <=> Adenosyl cobyrinate a,c diamide. 2 ATP + 2 Cob(II)yrinate a,c diamide + [Reduced NADPH---hemoprotein reductase] <=> 2 Triphosphate + 2 Adenosyl cobyrinate a,c diamide + [Oxidized NADPH---hemoprotein reductase] (R12184, EC 2.5.1.17). Catalysed by cob(I)alamin adenosyltransferase: RO07_03575; cob(I)alamin adenosyltransferase: RO07_15205.
Step 2: Adenosyl cobyrinate a,c diamide <=> Adenosyl cobyrinate hexaamide. Adenosyl cobyrinate a,c diamide + 4 L-Glutamine + 4 ATP + 4 H2O <=> Adenosyl cobyrinate hexaamide + 4 L-Glutamate + 4 Orthophosphate + 4 ADP (R05225, EC 6.3.5.10). Catalysed by adenosylcobyric acid synthase: RO07_15270.
Step 3: Adenosyl cobyrinate hexaamide <=> Adenosyl cobinamide. ATP + Adenosyl cobyrinate hexaamide + (R)-1-Aminopropan-2-ol <=> ADP + Orthophosphate + Adenosyl cobinamide (R07302, EC 6.3.1.10). Catalysed by cobalamin biosynthesis protein CobC: RO07_15255; adenosylcobinamide-phosphate synthase: RO07_15260, RO07_17350.
Step 4: Adenosyl cobinamide <=> Adenosyl cobinamide phosphate. Adenosyl cobinamide + ATP <=> Adenosyl cobinamide phosphate + ADP (R05221, EC 2.7.1.156). Catalysed by adenosylcobinamide kinase / adenosylcobinamide-phosphate guanylyltransferase: RO07_15265. Alternatively: Adenosyl cobinamide + GTP <=> Adenosyl cobinamide phosphate + GDP (R06558, EC 2.7.1.156). Catalysed by adenosylcobinamide kinase / adenosylcobinamide-phosphate guanylyltransferase: RO07_15265.
  Alternative to steps 3-4: Adenosyl cobyrinate hexaamide <=> Adenosyl cobinamide phosphate. Adenosyl cobyrinate hexaamide + D-1-Aminopropan-2-ol O-phosphate + ATP <=> Adenosyl cobinamide phosphate + ADP + Orthophosphate (R06529, EC 6.3.1.10). Catalysed by cobalamin biosynthesis protein CobC: RO07_15255; adenosylcobinamide-phosphate synthase: RO07_15260, RO07_17350.
Step 5: Adenosyl cobinamide phosphate <=> Adenosine-GDP-cobinamide. Adenosyl cobinamide phosphate + GTP <=> Adenosine-GDP-cobinamide + Diphosphate (R05222, EC 2.7.7.62). Catalysed by adenosylcobinamide kinase / adenosylcobinamide-phosphate guanylyltransferase: RO07_15265.
Step 6: New starting compound: Dimethylbenzimidazole <=> N1-(5-Phospho-alpha-D-ribosyl)-5,6-dimethylbenzimidazole. Nicotinate D-ribonucleotide + Dimethylbenzimidazole <=> Nicotinate + N1-(5-Phospho-alpha-D-ribosyl)-5,6-dimethylbenzimidazole + H+ (R04148, EC 2.4.2.21). Catalysed by nicotinate-nucleotide--dimethylbenzimidazole phosphoribosyltransferase: RO07_15210.
Step 7: N1-(5-Phospho-alpha-D-ribosyl)-5,6-dimethylbenzimidazole <=> alpha-Ribazole. N1-(5-Phospho-alpha-D-ribosyl)-5,6-dimethylbenzimidazole + H2O <=> alpha-Ribazole + Orthophosphate (R04594, EC 3.1.3.73). Catalysed by alpha-ribazole phosphatase: RO07_15220.
Step 8: Adenosine-GDP-cobinamide + alpha-Ribazole <=> Cobamide coenzyme. Cobamide coenzyme + GMP <=> Adenosine-GDP-cobinamide + alpha-Ribazole (R05223, EC 2.7.8.26). Catalysed by adenosylcobinamide-GDP ribazoletransferase: RO07_15215.

[Reaction sequence 10]
Step 1: Oxaloacetate <=> Phosphoenolpyruvate. GTP + Oxaloacetate <=> GDP + Phosphoenolpyruvate + CO2 (R00431, EC 4.1.1.32). Catalysed by phosphoenolpyruvate carboxykinase (GTP): RO07_09155. Alternatively: ITP + Oxaloacetate <=> IDP + Phosphoenolpyruvate + CO2 (R00726, EC 4.1.1.32). Catalysed by phosphoenolpyruvate carboxykinase (GTP): RO07_09155.
Step 2: Phosphoenolpyruvate <=> 2-Phospho-D-glycerate. 2-Phospho-D-glycerate <=> Phosphoenolpyruvate + H2O (R00658, EC 4.2.1.11). Catalysed by enolase 1/2/3: RO07_17845.
Step 3: 2-Phospho-D-glycerate <=> 3-Phospho-D-glycerate (R01518, EC 5.4.2.11). Catalysed by 2,3-bisphosphoglycerate-dependent phosphoglycerate mutase: gpmA (RO07_10915); 2,3-bisphosphoglycerate-dependent phosphoglycerate mutase: RO07_12775.
Step 4: 3-Phospho-D-glycerate <=> 3-Phospho-D-glyceroyl phosphate. ATP + 3-Phospho-D-glycerate <=> ADP + 3-Phospho-D-glyceroyl phosphate (R01512, EC 2.7.2.3). Catalysed by phosphoglycerate kinase: RO07_01840.
Step 5: 3-Phospho-D-glyceroyl phosphate <=> D-Glyceraldehyde 3-phosphate. D-Glyceraldehyde 3-phosphate + Orthophosphate + NAD+ <=> 3-Phospho-D-glyceroyl phosphate + NADH + H+ (R01061, EC 1.2.1.12). Catalysed by glyceraldehyde 3-phosphate dehydrogenase (phosphorylating): RO07_05255.
Step 6: D-Glyceraldehyde 3-phosphate <=> Glycerone phosphate (R01015, EC 5.3.1.1). Catalysed by triosephosphate isomerase (TIM): RO07_17960.
Step 7: Glycerone phosphate + D-Glyceraldehyde 3-phosphate <=> D-Fructose 1,6-bisphosphate. D-Fructose 1,6-bisphosphate <=> Glycerone phosphate + D-Glyceraldehyde 3-phosphate (R01068, EC 4.1.2.13). Catalysed by fructose-bisphosphate aldolase, class II: RO07_01830.
Step 8: D-Fructose 1,6-bisphosphate <=> D-Fructose 6-phosphate. D-Fructose 1,6-bisphosphate + H2O <=> D-Fructose 6-phosphate + Orthophosphate (R00762, EC 3.1.3.11). Catalysed by fructose-1,6-bisphosphatase I: RO07_00670.

[Reaction sequence 11]
Step 1: Chorismate <=> 4-Hydroxybenzoate. 4-Hydroxybenzoate + Pyruvate <=> Chorismate (R01302, EC 4.1.3.40). Catalysed by chorismate lyase: RO07_17590.
Step 2: 4-Hydroxybenzoate + all-trans-Polyprenyl diphosphate <=> 4-Hydroxy-3-polyprenylbenzoate. all-trans-Polyprenyl diphosphate + 4-Hydroxybenzoate <=> 4-Hydroxy-3-polyprenylbenzoate + Diphosphate (R05000, EC 2.5.1.39). Catalysed by 4-hydroxybenzoate polyprenyltransferase: RO07_03625.
Step 3: 4-Hydroxy-3-polyprenylbenzoate <=> 2-Polyprenylphenol. 2-Polyprenylphenol + CO2 <=> 4-Hydroxy-3-polyprenylbenzoate (R04985, EC 4.1.1.98). Catalysed by 4-hydroxy-3-polyprenylbenzoate decarboxylase: RO07_14580; flavin prenyltransferase: RO07_05945.
Step 4: 2-Polyprenylphenol <=> 2-Polyprenyl-6-hydroxyphenol. 2-Polyprenylphenol + NADPH + H+ + Oxygen <=> 2-Polyprenyl-6-hydroxyphenol + NADP+ + H2O (R08768, EC 1.14.13.240). Catalysed by 2-polyprenylphenol 6-hydroxylase: RO07_05830.
Step 5: 2-Polyprenyl-6-hydroxyphenol <=> 2-Polyprenyl-6-methoxyphenol. 2-Polyprenyl-6-hydroxyphenol + S-Adenosyl-L-methionine <=> 2-Polyprenyl-6-methoxyphenol + S-Adenosyl-L-homocysteine (R08769, EC 2.1.1.222). Catalysed by 2-polyprenyl-6-hydroxyphenyl methylase / 3-demethylubiquinone-9 3-methyltransferase: RO07_17275.
Step 6: 2-Polyprenyl-6-methoxyphenol <=> 2-Methoxy-6-all-trans-polyprenyl-1,4-benzoquinol. 2-Polyprenyl-6-methoxyphenol + Oxygen <=> 2-Methoxy-6-all-trans-polyprenyl-1,4-benzoquinol + H2O (R12658, EC 1.14.13.-). Catalysed by 2-octaprenyl-6-methoxyphenol hydroxylase: RO07_05185.
Step 7: 2-Methoxy-6-all-trans-polyprenyl-1,4-benzoquinol <=> 5-Methoxy-2-methyl-3-(all-trans-polyprenyl)benzene-1,4-diol. S-Adenosyl-L-methionine + 2-Methoxy-6-all-trans-polyprenyl-1,4-benzoquinol <=> S-Adenosyl-L-homocysteine + 5-Methoxy-2-methyl-3-(all-trans-polyprenyl)benzene-1,4-diol (R09737, EC 2.1.1.201). Catalysed by demethylmenaquinone methyltransferase / 2-methoxy-6-polyprenyl-1,4-benzoquinol methylase: RO07_12575.
Step 8: 5-Methoxy-2-methyl-3-(all-trans-polyprenyl)benzene-1,4-diol <=> 3-Demethylubiquinol. 5-Methoxy-2-methyl-3-(all-trans-polyprenyl)benzene-1,4-diol + Reduced acceptor + Oxygen <=> 3-Demethylubiquinol + Acceptor + H2O (R12067, EC 1.14.99.60). Catalysed by 3-demethoxyubiquinol 3-hydroxylase: RO07_05655.
Step 9: 3-Demethylubiquinol <=> Ubiquinol. S-Adenosyl-L-methionine + 3-Demethylubiquinol <=> S-Adenosyl-L-homocysteine + Ubiquinol (R12657, EC 2.1.1.64). Catalysed by 2-polyprenyl-6-hydroxyphenyl methylase / 3-demethylubiquinone-9 3-methyltransferase: RO07_17275.

[Reaction sequence 12]
Step 1: Oxaloacetate + Propanoyl-CoA <=> 2-Methylcitrate. 2-Methylcitrate + CoA <=> Propanoyl-CoA + Oxaloacetate + H2O (R00931, EC 2.3.3.5). Catalysed by 2-methylcitrate synthase: RO07_24290.
Step 2: 2-Methylcitrate <=> 2-Methyl-trans-aconitate. 2-Methylcitrate <=> 2-Methyl-trans-aconitate + H2O (R11263, EC 4.2.1.117). Catalysed by 2-methylcitrate dehydratase (2-methyl-trans-aconitate forming): RO07_24285.
Step 3: 2-Methyl-trans-aconitate <=> (Z)-But-2-ene-1,2,3-tricarboxylate (R11264, EC 5.3.3.-). Catalysed by 2-methylaconitate isomerase: RO07_24280.
  Alternative to steps 2-3: 2-Methylcitrate <=> (Z)-But-2-ene-1,2,3-tricarboxylate. 2-Methylcitrate <=> (Z)-But-2-ene-1,2,3-tricarboxylate + H2O (R04424, EC 4.2.1.79). Catalysed by 2-methylcitrate dehydratase: RO07_24275.
Step 4: (Z)-But-2-ene-1,2,3-tricarboxylate <=> (2S,3R)-3-Hydroxybutane-1,2,3-tricarboxylate. (2S,3R)-3-Hydroxybutane-1,2,3-tricarboxylate <=> (Z)-But-2-ene-1,2,3-tricarboxylate + H2O (R04425, EC 4.2.1.99). Catalysed by aconitate hydratase 2 / 2-methylisocitrate dehydratase: RO07_23945; aconitate hydratase A / 2-methylisocitrate dehydratase: RO07_18160.
Step 5: (2S,3R)-3-Hydroxybutane-1,2,3-tricarboxylate <=> Succinate. (2S,3R)-3-Hydroxybutane-1,2,3-tricarboxylate <=> Pyruvate + Succinate (R00409, EC 4.1.3.30). Catalysed by isocitrate/methylisocitrate lyase: RO07_19660; methylisocitrate lyase: RO07_24295.
Step 6: Succinate <=> Fumarate. Reaction R02164 (RO07_01460, RO07_18195, RO07_18200, RO07_01470, RO07_18185, RO07_18190), as in step 8 of reaction sequence 3.
Step 7: Fumarate <=> (S)-Malate. Reaction R01082 (RO07_13130, RO07_08320), as in step 9 of reaction sequence 3.
Step 8: (S)-Malate <=> Oxaloacetate. Reaction R00342 (RO07_18175), as in step 10 of reaction sequence 3.

[Reaction sequence 13]
Step 1: ADP <=> dADP. dADP + Thioredoxin disulfide + H2O <=> Thioredoxin + ADP (R02017, EC 1.17.4.1). Catalysed by ribonucleoside-diphosphate reductase alpha chain: RO07_05430; ribonucleoside-diphosphate reductase beta chain: RO07_05420.
Step 2: dADP <=> dATP. ATP + dADP <=> ADP + dATP (R01137, EC 2.7.4.6). Catalysed by nucleoside-diphosphate kinase: RO07_18640.
Step 3: New starting compound: GDP <=> dGDP. dGDP + Thioredoxin disulfide + H2O <=> GDP + Thioredoxin (R02019, EC 1.17.4.1). Catalysed by ribonucleoside-diphosphate reductase alpha chain: RO07_05430; ribonucleoside-diphosphate reductase beta chain: RO07_05420.
Step 4: dGDP <=> dGTP. ATP + dGDP <=> ADP + dGTP (R01857, EC 2.7.4.6). Catalysed by nucleoside-diphosphate kinase: RO07_18640.
Step 5: New starting compound: CDP <=> dCDP. dCDP + Thioredoxin disulfide + H2O <=> Thioredoxin + CDP (R02024, EC 1.17.4.1). Catalysed by ribonucleoside-diphosphate reductase alpha chain: RO07_05430; ribonucleoside-diphosphate reductase beta chain: RO07_05420.
Step 6: dCDP <=> dCTP. ATP + dCDP <=> ADP + dCTP (R02326, EC 2.7.4.6). Catalysed by nucleoside-diphosphate kinase: RO07_18640.
Step 7: New starting compound: UDP <=> dUDP. dUDP + Thioredoxin disulfide + H2O <=> Thioredoxin + UDP (R02018, EC 1.17.4.1). Catalysed by ribonucleoside-diphosphate reductase alpha chain: RO07_05430; ribonucleoside-diphosphate reductase beta chain: RO07_05420.
Step 8: dUDP <=> dUTP. ATP + dUDP <=> ADP + dUTP (R02331, EC 2.7.4.6). Catalysed by nucleoside-diphosphate kinase: RO07_18640.

[Reaction sequence 14]
Step 1: GTP <=> Formamidopyrimidine nucleoside triphosphate. Reaction R00428 (RO07_24225, RO07_24530), as in step 1 of reaction sequence 4.
Step 2: Formamidopyrimidine nucleoside triphosphate <=> 2,5-Diaminopyrimidine nucleoside triphosphate. Reaction R05046 (RO07_24225, RO07_24530), as in step 2 of reaction sequence 4.
Step 3: 2,5-Diaminopyrimidine nucleoside triphosphate <=> 2,5-Diamino-6-(5'-triphosphoryl-3',4'-trihydroxy-2'-oxopentyl)-amino-4-oxopyrimidine. Reaction R05048 (RO07_24225, RO07_24530), as in step 3 of reaction sequence 4.
Step 4: 2,5-Diamino-6-(5'-triphosphoryl-3',4'-trihydroxy-2'-oxopentyl)-amino-4-oxopyrimidine <=> 7,8-Dihydroneopterin 3'-triphosphate. Reaction R04639 (RO07_24225, RO07_24530), as in step 4 of reaction sequence 4.
Step 5: 7,8-Dihydroneopterin 3'-triphosphate <=> 6-Carboxy-5,6,7,8-tetrahydropterin. 7,8-Dihydroneopterin 3'-triphosphate + H2O <=> 6-Carboxy-5,6,7,8-tetrahydropterin + Acetaldehyde + Triphosphate (R09959, EC 4.1.2.50). Catalysed by 6-pyruvoyltetrahydropterin/6-carboxytetrahydropterin synthase: RO07_09275, RO07_10285.
Step 6: 6-Carboxy-5,6,7,8-tetrahydropterin <=> 7-Carboxy-7-carbaguanine. 6-Carboxy-5,6,7,8-tetrahydropterin <=> 7-Carboxy-7-carbaguanine + Ammonia (R10002, EC 4.3.99.3). Catalysed by 7-carboxy-7-deazaguanine synthase: RO07_09270.
Step 7: 7-Carboxy-7-carbaguanine <=> 7-Cyano-7-carbaguanine. 2 ATP + Ammonia + 7-Carboxy-7-carbaguanine <=> 2 AMP + 2 Diphosphate + 7-Cyano-7-carbaguanine (R09978, EC 6.3.4.20). Catalysed by 7-cyano-7-deazaguanine synthase: RO07_09265.
Step 8: 7-Cyano-7-carbaguanine <=> 7-Aminomethyl-7-carbaguanine. 7-Aminomethyl-7-carbaguanine + 2 NADP+ <=> 7-Cyano-7-carbaguanine + 2 NADPH + 2 H+ (R07605, EC 1.7.1.13). Catalysed by 7-cyano-7-deazaguanine reductase: RO07_12520, RO07_19650.

[Reaction sequence 15]
Step 1: Phosphoenolpyruvate + D-Erythrose 4-phosphate <=> 2-Dehydro-3-deoxy-D-arabino-heptonate 7-phosphate. Phosphoenolpyruvate + D-Erythrose 4-phosphate + H2O <=> 2-Dehydro-3-deoxy-D-arabino-heptonate 7-phosphate + Orthophosphate (R01826, EC 2.5.1.54). Catalysed by 3-deoxy-7-phosphoheptulonate synthase: RO07_03570.
Step 2: 2-Dehydro-3-deoxy-D-arabino-heptonate 7-phosphate <=> 3-Dehydroquinate. 2-Dehydro-3-deoxy-D-arabino-heptonate 7-phosphate <=> 3-Dehydroquinate + Orthophosphate (R03083, EC 4.2.3.4). Catalysed by 3-dehydroquinate synthase: RO07_06675.
Step 3: 3-Dehydroquinate <=> 3-Dehydroshikimate. 3-Dehydroquinate <=> 3-Dehydroshikimate + H2O (R03084, EC 4.2.1.10). Catalysed by 3-dehydroquinate dehydratase II: RO07_05375.
Step 4: 3-Dehydroshikimate <=> Shikimate. Shikimate + NADP+ <=> 3-Dehydroshikimate + NADPH + H+ (R02413, EC 1.1.1.25). Catalysed by shikimate dehydrogenase: RO07_05335.
Step 5: Shikimate <=> Shikimate 3-phosphate. ATP + Shikimate <=> ADP + Shikimate 3-phosphate (R02412, EC 2.7.1.71). Catalysed by shikimate kinase: RO07_06680.
Step 6: Shikimate 3-phosphate <=> 5-O-(1-Carboxyvinyl)-3-phosphoshikimate. Phosphoenolpyruvate + Shikimate 3-phosphate <=> Orthophosphate + 5-O-(1-Carboxyvinyl)-3-phosphoshikimate (R03460, EC 2.5.1.19). Catalysed by 3-phosphoshikimate 1-carboxyvinyltransferase: RO07_15080.
Step 7: 5-O-(1-Carboxyvinyl)-3-phosphoshikimate <=> Chorismate. 5-O-(1-Carboxyvinyl)-3-phosphoshikimate <=> Chorismate + Orthophosphate (R01714, EC 4.2.3.5). Catalysed by chorismate synthase: RO07_23515.

[Reaction sequence 16]
Step 1: L-Aspartate <=> Iminoaspartate. L-Aspartate + Oxygen <=> Iminoaspartate + Hydrogen peroxide (R00481, EC 1.4.3.16). Catalysed by L-aspartate oxidase: RO07_03085. Alternatively: L-Aspartate + NAD+ <=> Iminoaspartate + NADH + H+ (R07410, EC 1.4.1.21). Catalysed by aspartate dehydrogenase: RO07_14810. Alternatively: L-Aspartate + NADP+ <=> Iminoaspartate + NADPH + H+ (R07407, EC 1.4.1.21). Catalysed by aspartate dehydrogenase: RO07_14810.
Step 2: Iminoaspartate <=> Quinolinate. Quinolinate + 2 H2O + Orthophosphate <=> Iminoaspartate + Glycerone phosphate (R04292, EC 2.5.1.72). Catalysed by quinolinate synthase: RO07_03095.
Step 3: Quinolinate <=> Nicotinate D-ribonucleotide. Nicotinate D-ribonucleotide + Diphosphate + CO2 <=> Quinolinate + 5-Phospho-alpha-D-ribose 1-diphosphate (R03348, EC 2.4.2.19). Catalysed by nicotinate-nucleotide pyrophosphorylase (carboxylating): RO07_03090.
Step 4: Nicotinate D-ribonucleotide <=> Deamino-NAD+. ATP + Nicotinate D-ribonucleotide <=> Diphosphate + Deamino-NAD+ (R03005, EC 2.7.7.18). Catalysed by nicotinate-nucleotide adenylyltransferase: RO07_02635.
Step 5: Deamino-NAD+ <=> NAD+. ATP + Deamino-NAD+ + L-Glutamine + H2O <=> AMP + Diphosphate + NAD+ + L-Glutamate (R00257, EC 6.3.5.1). Catalysed by NAD+ synthase (glutamine-hydrolysing): RO07_15485.

[Reaction sequence 17]
Step 1: D-Fructose 6-phosphate <=> D-Glucosamine 6-phosphate. L-Glutamine + D-Fructose 6-phosphate <=> L-Glutamate + D-Glucosamine 6-phosphate (R00768, EC 2.6.1.16). Catalysed by glutamine---fructose-6-phosphate transaminase (isomerizing): RO07_09955, RO07_16920.
Step 2: D-Glucosamine 6-phosphate <=> alpha-D-Glucosamine 1-phosphate. alpha-D-Glucosamine 1-phosphate <=> D-Glucosamine 6-phosphate (R02060, EC 5.4.2.10). Catalysed by phosphoglucosamine mutase: RO07_00115.
Step 3: alpha-D-Glucosamine 1-phosphate <=> N-Acetyl-alpha-D-glucosamine 1-phosphate. Acetyl-CoA + alpha-D-Glucosamine 1-phosphate <=> CoA + N-Acetyl-alpha-D-glucosamine 1-phosphate (R05332, EC 2.3.1.157). Catalysed by bifunctional UDP-N-acetylglucosamine pyrophosphorylase / glucosamine-1-phosphate N-acetyltransferase: RO07_09950.
Step 4: N-Acetyl-alpha-D-glucosamine 1-phosphate <=> UDP-N-acetyl-alpha-D-glucosamine. UTP + N-Acetyl-alpha-D-glucosamine 1-phosphate <=> Diphosphate + UDP-N-acetyl-alpha-D-glucosamine (R00416, EC 2.7.7.23). Catalysed by bifunctional UDP-N-acetylglucosamine pyrophosphorylase / glucosamine-1-phosphate N-acetyltransferase: RO07_09950.
Step 5: UDP-N-acetyl-alpha-D-glucosamine <=> UDP-N-acetyl-3-(1-carboxyvinyl)-D-glucosamine. Phosphoenolpyruvate + UDP-N-acetyl-alpha-D-glucosamine <=> UDP-N-acetyl-3-(1-carboxyvinyl)-D-glucosamine + Orthophosphate (R00660, EC 2.5.1.7). Catalysed by UDP-N-acetylglucosamine 1-carboxyvinyltransferase: RO07_04435, RO07_06540.
Step 6: UDP-N-acetyl-3-(1-carboxyvinyl)-D-glucosamine <=> UDP-N-acetylmuramate. UDP-N-acetylmuramate + NAD+ <=> UDP-N-acetyl-3-(1-carboxyvinyl)-D-glucosamine + NADH + H+ (R03191, EC 1.3.1.98). Catalysed by UDP-N-acetylmuramate dehydrogenase: RO07_03335. Alternatively: UDP-N-acetylmuramate + NADP+ <=> UDP-N-acetyl-3-(1-carboxyvinyl)-D-glucosamine + NADPH + H+ (R03192, EC 1.3.1.98). Catalysed by UDP-N-acetylmuramate dehydrogenase: RO07_03335.

[Reaction sequence 18]
Step 1: Chorismate <=> Anthranilate. Chorismate + Ammonia <=> Anthranilate + Pyruvate + H2O (R00985, EC 4.1.3.27). Catalysed by anthranilate synthase component I: RO07_05775; anthranilate synthase component II: RO07_05780. Alternatively: Chorismate + L-Glutamine <=> Anthranilate + Pyruvate + L-Glutamate (R00986, EC 4.1.3.27). Catalysed by anthranilate synthase component I: RO07_05775; anthranilate synthase component II: RO07_05780.
Step 2: Anthranilate <=> N-(5-Phospho-D-ribosyl)anthranilate. N-(5-Phospho-D-ribosyl)anthranilate + Diphosphate <=> Anthranilate + 5-Phospho-alpha-D-ribose 1-diphosphate (R01073, EC 2.4.2.18). Catalysed by anthranilate phosphoribosyltransferase: RO07_05785.
Step 3: N-(5-Phospho-D-ribosyl)anthranilate <=> 1-(2-Carboxyphenylamino)-1-deoxy-D-ribulose 5-phosphate (R03509, EC 5.3.1.24). Catalysed by phosphoribosylanthranilate isomerase: RO07_18250.
Step 4: 1-(2-Carboxyphenylamino)-1-deoxy-D-ribulose 5-phosphate <=> Indoleglycerol phosphate. 1-(2-Carboxyphenylamino)-1-deoxy-D-ribulose 5-phosphate <=> Indoleglycerol phosphate + CO2 + H2O (R03508, EC 4.1.1.48). Catalysed by indole-3-glycerol phosphate synthase: trpC (RO07_05790).
Step 5: Indoleglycerol phosphate <=> L-Tryptophan. L-Serine + Indoleglycerol phosphate <=> L-Tryptophan + D-Glyceraldehyde 3-phosphate + H2O (R02722, EC 4.2.1.20). Catalysed by tryptophan synthase alpha chain: RO07_18265; tryptophan synthase beta chain: RO07_18255.

[Reaction sequence 19]
Step 1: L-Glutamate <=> N-Acetyl-L-glutamate. Acetyl-CoA + L-Glutamate <=> CoA + N-Acetyl-L-glutamate (R00259, EC 2.3.1.1). Catalysed by glutamate N-acetyltransferase / amino-acid N-acetyltransferase: RO07_05560; amino-acid N-acetyltransferase: RO07_19300.
Step 2: N-Acetyl-L-glutamate <=> N-Acetyl-L-glutamate 5-phosphate. ATP + N-Acetyl-L-glutamate <=> ADP + N-Acetyl-L-glutamate 5-phosphate (R02649, EC 2.7.2.8). Catalysed by acetylglutamate kinase: RO07_09540.
Step 3: N-Acetyl-L-glutamate 5-phosphate <=> N-Acetyl-L-glutamate 5-semialdehyde. N-Acetyl-L-glutamate 5-semialdehyde + Orthophosphate + NADP+ <=> N-Acetyl-L-glutamate 5-phosphate + NADPH + H+ (R03443, EC 1.2.1.38). Catalysed by N-acetyl-gamma-glutamyl-phosphate reductase: RO07_12730, RO07_16045.
Step 4: N-Acetyl-L-glutamate 5-semialdehyde <=> N-Acetylornithine. N-Acetylornithine + 2-Oxoglutarate <=> N-Acetyl-L-glutamate 5-semialdehyde + L-Glutamate (R02283, EC 2.6.1.11). Catalysed by acetylornithine/N-succinyldiaminopimelate aminotransferase: RO07_03015.
Step 5: N-Acetylornithine <=> L-Ornithine. N-Acetylornithine + H2O <=> Acetate + L-Ornithine (R00669, EC 3.5.1.16). Catalysed by acetylornithine deacetylase: RO07_00255, RO07_22865, RO07_23940. Alternatively: N-Acetylornithine + L-Glutamate <=> L-Ornithine + N-Acetyl-L-glutamate (R02282, EC 2.3.1.35). Catalysed by glutamate N-acetyltransferase / amino-acid N-acetyltransferase: RO07_05560.

[Reaction sequence 20]
Step 1: Acetyl-CoA + Oxaloacetate <=> Citrate. Reaction R00351 (RO07_18210, RO07_20660, RO07_22580, RO07_24290), as in step 1 of reaction sequence 3.
Step 2: Citrate <=> cis-Aconitate. Reaction R01325 (RO07_18160, RO07_23945), as in step 2 of reaction sequence 3.
Step 3: cis-Aconitate <=> Isocitrate. Reaction R01900 (RO07_18160, RO07_23945), as in step 2 of reaction sequence 3.
Step 4: Isocitrate <=> Glyoxylate. Isocitrate <=> Succinate + Glyoxylate (R00479, EC 4.1.3.1). Catalysed by isocitrate/methylisocitrate lyase: RO07_19660.
Step 5: Acetyl-CoA + Glyoxylate <=> (S)-Malate. (S)-Malate + CoA <=> Acetyl-CoA + H2O + Glyoxylate (R00472, EC 2.3.3.9). Catalysed by malate synthase: RO07_08890, RO07_19680.
Step 6: (S)-Malate <=> Oxaloacetate. Reaction R00342 (RO07_18175), as in step 10 of reaction sequence 3.

[Reaction sequence 21]
Step 1: L-Aspartate <=> 4-Phospho-L-aspartate. Reaction R00480 (RO07_18440), as in step 1 of reaction sequence 8.
Step 2: 4-Phospho-L-aspartate <=> L-Aspartate 4-semialdehyde. Reaction R02291 (RO07_18235), as in step 2 of reaction sequence 8.
Step 3: L-Aspartate 4-semialdehyde <=> L-Homoserine. L-Homoserine + NAD+ <=> L-Aspartate 4-semialdehyde + NADH + H+ (R01773, EC 1.1.1.3). Catalysed by homoserine dehydrogenase: RO07_19585. Alternatively: L-Homoserine + NADP+ <=> L-Aspartate 4-semialdehyde + NADPH + H+ (R01775, EC 1.1.1.3). Catalysed by homoserine dehydrogenase: RO07_19585.
Step 4: L-Homoserine <=> O-Phospho-L-homoserine. ATP + L-Homoserine <=> ADP + O-Phospho-L-homoserine (R01771, EC 2.7.1.39). Catalysed by homoserine kinase type II: RO07_24600.
Step 5: O-Phospho-L-homoserine <=> L-Threonine. O-Phospho-L-homoserine + H2O <=> L-Threonine + Orthophosphate (R01466, EC 4.2.3.1). Catalysed by threonine synthase: RO07_10985, RO07_13770, RO07_19590.

[Reaction sequence 22 (genes listed for only part of it)]
Step 1: Geranylgeranyl diphosphate <=> Prephytoene diphosphate. 2 Geranylgeranyl diphosphate <=> Diphosphate + Prephytoene diphosphate (R02065, EC 2.5.1.32). Catalysed by 15-cis-phytoene synthase: RO07_22810.
Step 2: Prephytoene diphosphate <=> 15-cis-Phytoene. Prephytoene diphosphate <=> Diphosphate + 15-cis-Phytoene (R04218, EC 2.5.1.32). Catalysed by 15-cis-phytoene synthase: RO07_22810.
Step 3: 15-cis-Phytoene <=> 15,9'-dicis-Phytofluene. Reaction R09653. No gene is listed for this step.
Step 4: 15,9'-dicis-Phytofluene <=> 9,15,9'-tricis-zeta-Carotene. Reaction R09654. No gene is listed for this step.
Step 5: 9,15,9'-tricis-zeta-Carotene <=> 9,9'-dicis-zeta-Carotene. Reaction R09655. No gene is listed for this step.
Step 6: 9,9'-dicis-zeta-Carotene <=> 7,9,9'-tricis-Neurosporene. Reaction R09656. No gene is listed for this step.
Step 7: 7,9,9'-tricis-Neurosporene <=> 7,9,7',9'-tetracis-Lycopene. Reaction R09658. No gene is listed for this step.
Step 8: 7,9,7',9'-tetracis-Lycopene <=> Lycopene. Reaction R07512. No gene is listed for this step.
Step 9: From the product of step 2: 15-cis-Phytoene <=> all-trans-Phytofluene. 15-cis-Phytoene + Acceptor <=> all-trans-Phytofluene + Reduced acceptor (R09692, EC 1.3.99.28, 1.3.99.29, 1.3.99.31). Catalysed by phytoene desaturase: RO07_02395.
Step 10: all-trans-Phytofluene <=> all-trans-zeta-Carotene. all-trans-Phytofluene + Acceptor <=> all-trans-zeta-Carotene + Reduced acceptor (R04787, EC 1.3.99.28, 1.3.99.29, 1.3.99.31). Catalysed by phytoene desaturase: RO07_02395.
Step 11: all-trans-zeta-Carotene <=> all-trans-Neurosporene. all-trans-zeta-Carotene + Reduced acceptor + Oxygen <=> all-trans-Neurosporene + 2 H2O + Acceptor (R04798, EC 1.3.99.26, 1.3.99.28, 1.3.99.31). Catalysed by phytoene desaturase: RO07_02395.
Step 12: all-trans-Neurosporene <=> Lycopene. all-trans-Neurosporene + Reduced acceptor + Oxygen <=> Lycopene + Acceptor + 2 H2O (R04800, EC 1.3.99.26, 1.3.99.31). Catalysed by phytoene desaturase: RO07_02395.

[Reaction sequence 23]
Step 1: Xanthine <=> Urate. Xanthine + NAD+ + H2O <=> Urate + NADH + H+ (R02103, EC 1.17.1.4). Catalysed by xanthine dehydrogenase small subunit: RO07_00560; xanthine dehydrogenase large subunit: RO07_00565.
Step 2: Urate <=> 5-Hydroxyisourate. Urate + NADH + H+ + Oxygen <=> 5-Hydroxyisourate + NAD+ + H2O (R09514, EC 1.14.13.113). Catalysed by FAD-dependent urate hydroxylase: RO07_02085.
Step 3: 5-Hydroxyisourate <=> 5-Hydroxy-2-oxo-4-ureido-2,5-dihydro-1H-imidazole-5-carboxylate. 5-Hydroxyisourate + H2O <=> 5-Hydroxy-2-oxo-4-ureido-2,5-dihydro-1H-imidazole-5-carboxylate (R06601, EC 3.5.2.17). Catalysed by 5-hydroxyisourate hydrolase: RO07_20125.
Step 4: 5-Hydroxy-2-oxo-4-ureido-2,5-dihydro-1H-imidazole-5-carboxylate <=> (S)-Allantoin. 5-Hydroxy-2-oxo-4-ureido-2,5-dihydro-1H-imidazole-5-carboxylate <=> (S)-Allantoin + CO2 (R06604, EC 4.1.1.97). Catalysed by 2-oxo-4-hydroxy-4-carboxy-5-ureidoimidazoline decarboxylase: RO07_20075.

Name of this pathway: Metabolic pathways - Pandoraea pulmonicola
KEGG pathway ppul01100
